trehalose degradation IV in an organism or community that the file does not name
Subsystem of P_copri_DSM18205 (cumbof/muODE), a genome-scale metabolic model of an organism or community that the file does not name. It holds 41 reactions and 2 genes.

reaction | equation | compartment | EC | gene rule | PMID
ATP:D-fructose 6-phosphotransferase | ATP + D-Fructose -> H+ + ADP + D-fructose-6-phosphate | cytosol | 2.7.1.1, 2.7.1.2 | NZ_GG662014_1_391 | -
ITP:D-fructose 6-phosphotransferase | ITP + D-Fructose -> H+ + IDP + D-fructose-6-phosphate | cytosol | 2.7.1.1, 2.7.1.2 | NZ_GG662014_1_391 | -
dATP:D-fructose 6-phosphotransferase | D-Fructose + dATP -> H+ + D-fructose-6-phosphate + dADP | cytosol | 2.7.1.1, 2.7.1.2 | NZ_GG662014_1_391 | -
ATP:D-mannose 6-phosphotransferase | ATP + D-Mannose -> H+ + ADP + D-mannose-6-phosphate | cytosol | 2.7.1.1, 2.7.1.2 | NZ_GG662014_1_391 | -
ITP:D-mannose 6-phosphotransferase | ITP + D-Mannose -> H+ + IDP + D-mannose-6-phosphate | cytosol | 2.7.1.1, 2.7.1.2 | NZ_GG662014_1_391 | -
dATP:D-mannose 6-phosphotransferase | dATP + D-Mannose -> H+ + dADP + D-mannose-6-phosphate | cytosol | 2.7.1.1, 2.7.1.2 | NZ_GG662014_1_391 | -
ATP:D-glucosamine 6-phosphotransferase | ATP + GLUM -> H+ + ADP + D-Glucosamine phosphate | cytosol | 2.7.1.1, 2.7.1.2 | NZ_GG662014_1_391 | -
ITP:D-glucosamine 6-phosphotransferase | ITP + GLUM -> H+ + IDP + D-Glucosamine phosphate | cytosol | 2.7.1.1, 2.7.1.2 | NZ_GG662014_1_391 | -
dATP:D-glucosamine 6-phosphotransferase | dATP + GLUM -> H+ + D-Glucosamine phosphate + dADP | cytosol | 2.7.1.1, 2.7.1.2 | NZ_GG662014_1_391 | -
alpha,alpha-Trehalose:orthophosphate beta-D-glucosyltransferase | Phosphate + TRHL -> D-Glucose + beta-D-Glucose 1-phosphate | cytosol | 2.4.1.64 | NZ_GG662012_1_102 | -
ATP:D-glucose 6-phosphotransferase | D-Glucose + ATP -> H+ + ADP + D-glucose-6-phosphate | cytosol | 2.7.1.1, 2.7.1.2 | NZ_GG662014_1_391 | -
ITP:D-glucose 6-phosphotransferase | D-Glucose + ITP -> H+ + D-glucose-6-phosphate + IDP | cytosol | 2.7.1.1, 2.7.1.2 | NZ_GG662014_1_391 | -
dATP:D-glucose 6-phosphotransferase | D-Glucose + dATP -> H+ + D-glucose-6-phosphate + dADP | cytosol | 2.7.1.1, 2.7.1.2 | NZ_GG662014_1_391 | -
beta-D-Glucose 1-phosphate 1,6-phosphomutase | beta-D-Glucose 1-phosphate <-> beta-D-Glucose 6-phosphate | cytosol | 5.4.2.6 | - | -
ATP:D-hexose 6-phosphotransferase | ATP + D-Hexose -> ADP + D-Hexose 6-phosphate | cytosol | 2.7.1.1, 2.7.1.2 | NZ_GG662014_1_391 | -
ITP:D-hexose 6-phosphotransferase | ITP + D-Hexose -> IDP + D-Hexose 6-phosphate | cytosol | 2.7.1.1, 2.7.1.2 | NZ_GG662014_1_391 | -
dATP:D-hexose 6-phosphotransferase | dATP + D-Hexose -> dADP + D-Hexose 6-phosphate | cytosol | 2.7.1.1, 2.7.1.2 | NZ_GG662014_1_391 | -
ATP:D-hexose 6-phosphotransferase | ATP + Sorbitol -> H+ + ADP + Sorbitol 6-phosphate | cytosol | 2.7.1.1, 2.7.1.2 | NZ_GG662014_1_391 | -
ITP:D-hexose 6-phosphotransferase | ITP + Sorbitol -> H+ + IDP + Sorbitol 6-phosphate | cytosol | 2.7.1.1, 2.7.1.2 | NZ_GG662014_1_391 | -
dATP:D-hexose 6-phosphotransferase | dATP + Sorbitol -> H+ + dADP + Sorbitol 6-phosphate | cytosol | 2.7.1.1, 2.7.1.2 | NZ_GG662014_1_391 | -
ATP:D-fructose 6-phosphotransferase | ATP + D-Fructose -> H+ + ADP + 6-O-phosphonato-beta-D-fructofuranose | cytosol | 2.7.1.1, 2.7.1.2 | NZ_GG662014_1_391 | -
ITP:D-fructose 6-phosphotransferase | ITP + D-Fructose -> H+ + IDP + 6-O-phosphonato-beta-D-fructofuranose | cytosol | 2.7.1.1, 2.7.1.2 | NZ_GG662014_1_391 | -
dATP:D-fructose 6-phosphotransferase | D-Fructose + dATP -> H+ + dADP + 6-O-phosphonato-beta-D-fructofuranose | cytosol | 2.7.1.1, 2.7.1.2 | NZ_GG662014_1_391 | -
ATP:D-mannose 6-phosphotransferase | ATP + ALPHA-D-MANNOSE -> H+ + ADP + D-mannose-6-phosphate | cytosol | 2.7.1.1, 2.7.1.2 | NZ_GG662014_1_391 | -
ATP:D-mannose 6-phosphotransferase | ATP + beta-D-Mannose -> H+ + ADP + D-mannose-6-phosphate | cytosol | 2.7.1.1, 2.7.1.2 | NZ_GG662014_1_391 | -
ITP:D-mannose 6-phosphotransferase | ITP + ALPHA-D-MANNOSE -> H+ + IDP + D-mannose-6-phosphate | cytosol | 2.7.1.1, 2.7.1.2 | NZ_GG662014_1_391 | -
ITP:D-mannose 6-phosphotransferase | ITP + beta-D-Mannose -> H+ + IDP + D-mannose-6-phosphate | cytosol | 2.7.1.1, 2.7.1.2 | NZ_GG662014_1_391 | -
dATP:D-mannose 6-phosphotransferase | dATP + ALPHA-D-MANNOSE -> H+ + dADP + D-mannose-6-phosphate | cytosol | 2.7.1.1, 2.7.1.2 | NZ_GG662014_1_391 | -
dATP:D-mannose 6-phosphotransferase | dATP + beta-D-Mannose -> H+ + dADP + D-mannose-6-phosphate | cytosol | 2.7.1.1, 2.7.1.2 | NZ_GG662014_1_391 | -
ATP:D-glucosamine 6-phosphotransferase | ATP + beta-D-Glucosamine -> H+ + ADP + D-Glucosamine phosphate | cytosol | 2.7.1.1, 2.7.1.2 | NZ_GG662014_1_391 | -
ITP:D-glucosamine 6-phosphotransferase | ITP + beta-D-Glucosamine -> H+ + IDP + D-Glucosamine phosphate | cytosol | 2.7.1.1, 2.7.1.2 | NZ_GG662014_1_391 | -
dATP:D-glucosamine 6-phosphotransferase | dATP + beta-D-Glucosamine -> H+ + D-Glucosamine phosphate + dADP | cytosol | 2.7.1.1, 2.7.1.2 | NZ_GG662014_1_391 | -
alpha,alpha-Trehalose:orthophosphate beta-D-glucosyltransferase | Phosphate + TRHL -> beta-D-Glucose + beta-D-Glucose 1-phosphate | cytosol | 2.4.1.64 | NZ_GG662012_1_102 | -
ATP:beta-D-glucose 6-phosphotransferase | beta-D-Glucose + ATP -> H+ + ADP + beta-D-Glucose 6-phosphate | cytosol | 2.7.1.1, 2.7.1.2 | NZ_GG662014_1_391 | -
ITP:D-glucose 6-phosphotransferase | beta-D-Glucose + ITP -> H+ + IDP + beta-D-Glucose 6-phosphate | cytosol | 2.7.1.1, 2.7.1.2 | NZ_GG662014_1_391 | -
dATP:D-glucose 6-phosphotransferase | beta-D-Glucose + dATP -> H+ + dADP + beta-D-Glucose 6-phosphate | cytosol | 2.7.1.1, 2.7.1.2 | NZ_GG662014_1_391 | -
alpha,alpha-Trehalose:orthophosphate beta-D-glucosyltransferase | Phosphate + TRHL -> beta-D-Glucose 1-phosphate + ALPHA-D-GLUCOSE | cytosol | 2.4.1.64 | NZ_GG662012_1_102 | -
ITP:D-glucose 6-phosphotransferase | ITP + ALPHA-D-GLUCOSE -> H+ + IDP + 6-O-phosphonato-alpha-D-glucopyranose | cytosol | 2.7.1.1, 2.7.1.2 | NZ_GG662014_1_391 | -
dATP:D-glucose 6-phosphotransferase | dATP + ALPHA-D-GLUCOSE -> H+ + dADP + 6-O-phosphonato-alpha-D-glucopyranose | cytosol | 2.7.1.1, 2.7.1.2 | NZ_GG662014_1_391 | -
ATP:alpha-D-glucose 6-phosphotransferase | ATP + ALPHA-D-GLUCOSE -> H+ + ADP + 6-O-phosphonato-alpha-D-glucopyranose | cytosol | 2.7.1.1, 2.7.1.2 | NZ_GG662014_1_391 | -
ATP:D-fructose 6-phosphotransferase | ATP + FRUCTOSE -> H+ + ADP + 6-O-phosphonato-beta-D-fructofuranose | cytosol | 2.7.1.1, 2.7.1.2 | NZ_GG662014_1_391 | -

Genes: NZ_GG662014_1_391, NZ_GG662012_1_102